Glycine, serine and threonine metabolism in Arabidopsis thaliana
Subsystem of Arabidopsis (sysbiolux/ISB705MetabolicNetworkModeling), a genome-scale metabolic model of Arabidopsis thaliana. It holds 24 reactions and 38 genes.
The model file names no subsystems; reactions are grouped by the subsystem or pathway that their identifiers have in BiGG, VMH, KEGG or MetaCyc, so a group may be only a fragment of its pathway.

reaction | equation | compartment | EC | gene rule | PMID
ATP:L-aspartate 4-phosphotransferase | H+ + ADP + 4-Phospho-L-aspartate ⇌ ATP + L-Aspartate | cytoplasm | - | AK-HSDH I [AT1G31230] or AK-HSDH II [AT4G19710] | -
sarcosine:oxygen oxidoreductase (demethylating) | H2O + Oxygen + Sarcosine ⇌ Glycine + H2O2 + Formaldehyde | cytoplasm | - | AT2G24580 | -
5,10-Methylenetetrahydrofolate:glycine hydroxymethyltransferase | L-Serine + Tetrahydrofolate ⇌ H2O + Glycine + 5,10-Methylenetetrahydrofolate | cytoplasm | - | EDA36 [AT4G13890] or SHM4 [AT4G13930] | -
L-threonine acetaldehyde-lyase (glycine-forming) | Acetaldehyde + Glycine ⇌ L-Threonine | cytoplasm | - | NP_563822 | -
L-threonine ammonia-lyase (2-oxobutanoate-forming) | L-Threonine ⇌ NH3 + 2-Oxobutanoate | cytoplasm | - | OMR1 [AT3G10050] | -
L-cystathionine cysteine-lyase (deaminating; 2-oxobutanoate-forming) | NH3 + L-Cysteine + 2-Oxobutanoate ⇌ H2O + L-Cystathionine | cytoplasm | - | - | -
L-serine hydro-lyase (adding homocysteine; L-cystathionine-forming) | L-Homocysteine + L-Serine ⇌ H2O + L-Cystathionine | cytoplasm | - | - | -
O-phospho-L-homoserine phosphate-lyase (adding | H2O + O-Phospho-L-homoserine ⇌ Orthophosphate + L-Threonine | cytoplasm | - | AT1G72810 or MTO2 [AT4G29840] | -
S-aminomethyldihydrolipoylprotein:(6S)-tetrahydrofolate | NH3 + 5,10-Methylenetetrahydrofolate + Dihydrolipoylprotein ⇌ Tetrahydrofolate + S-Aminomethyldihydrolipoylprotein | cytoplasm | - | AT1G11860 | -
5,10-Methylenetetrahydrofolate:glycine hydroxymethyltransferase | Tetrahydrofolate + L-Serine ⇌ H2O + 5,10-Methylenetetrahydrofolate + Glycine | mitochondrion | - | SHM6 [AT1G22020] or SHM7 [AT1G36370] or EDA36 [AT4G13890] or SHM4 [AT4G13930] or SHM3 [AT4G32520] or SHM1 [AT4G37930] | -
glycine:lipoylprotein oxidoreductase (decarboxylating and | CO2 + S-Aminomethyldihydrolipoylprotein ⇌ Glycine + Lipoylprotein | mitochondrion | - | GLDP2 [AT2G26080] or GLDP1 [AT4G33010] | -
D-Glycerate:NAD+ 2-oxidoreductase | H+ + NADH + Hydroxypyruvate ⇌ NAD+ + D-Glycerate | peroxisome | - | - | -
3-Phospho-D-glycerate:NAD+ 2-oxidoreductase | H+ + NADH + 3-Phosphonooxypyruvate ⇌ NAD+ + 3-Phospho-D-glycerate | cytoplasm | - | PGDH [AT1G17745] or AT3G19480 or EDA9 [AT4G34200] | -
ATP:L-homoserine O-phosphotransferase | 2 H+ + ADP + O-Phospho-L-homoserine ⇌ ATP + L-Homoserine | cytoplasm | - | HSK [AT2G17265] | -
L-Aspartate-4-semialdehyde:NADP+ oxidoreductase (phosphorylating) | H+ + 4-Phospho-L-aspartate + NADPH ⇌ Orthophosphate + NADP+ + L-Aspartate 4-semialdehyde | cytoplasm | - | AT1G14810 | -
aminoacetone:oxygen oxidoreductase(deaminating) | H2O + Oxygen + Aminoacetone ⇌ H2O2 + NH3 + Methylglyoxal | cytoplasm | - | (AT2G42490 and AT3G43670) or AO1 [AT4G14940] | -
p-cumic alcohol:NAD+ oxidoreductase | 2 H+ + NADH + Betaine ⇌ H2O + NAD+ + Betaine aldehyde | cytoplasm | - | ALDH10A8 [AT1G74920] and ALDH10A9 [AT3G48170] | -
p-Cumic alcohol:NADP+ oxidoreductase | 2 H+ + NADPH + Betaine ⇌ H2O + NADP+ + Betaine aldehyde | cytoplasm | - | ALDH10A8 [AT1G74920] and ALDH10A9 [AT3G48170] | -
choline,reduced-ferredoxin:oxygen oxidoreductase | H2O + Oxidized ferredoxin + Betaine aldehyde ⇌ Oxygen + Reduced ferredoxin + Choline | cytoplasm | - | AT4G29890 | -
2-Oxoglutarate dehydrogenase complex | NADP+ + Choline ⇌ H+ + NADPH + Betaine aldehyde | cytoplasm | - | AT1G32780 and AT5G42250 and AT1G32780 | -
dihydrolipoylprotein:NAD+ oxidoreductase | NAD+ + Dihydrolipoylprotein ⇌ H+ + NADH + Lipoylprotein | cytoplasm | - | LPD1 [AT3G16950] or mtLPD2 [AT3G17240] | -
3-Phosphoserine:2-oxoglutarate aminotransferase | L-Glutamate + 3-Phosphonooxypyruvate ⇌ H+ + 2-Oxoglutarate + O-Phospho-L-serine | cytoplasm | - | AT2G17630 | -
serine racemase; | L-Serine ⇌ D-Serine | cytoplasm | - | SR [AT4G11640] | -
L-serine hydro-lyase [adding 1-C-(indol-3-yl)glycerol 3-phosphate; | L-Serine + Indoleglycerol phosphate ⇌ H2O + D-Glyceraldehyde 3-phosphate + L-Tryptophan | cytoplasm | - | TSA1 [AT3G54640] or (AT4G02610 and (TSB2 [AT4G27070] and TSB1 [AT5G54810])) or TSBtype2 [AT5G38530] | -